Transport [c, v] in Saccharomyces cerevisiae S288C
Subsystem of Model Exported from COBRA Toolbox (hongzhonglu/yeast_GEM_multi_omics_analysis), a genome-scale metabolic model of Saccharomyces cerevisiae S288C. It holds 32 reactions and 9 genes.

- glycogen (s_0773) → glycogen (s_0774) in the cytoplasm. glycogen vacuolar 'transport' via autophagy, no gene assigned.
- H+ (s_0802) + L-arginine (s_0965) → H+ (s_0794) + L-arginine (s_0968) in the cytoplasm. L-arganine transport, encoded by YPQ1 or VBA2.
- H+ (s_0802) + L-histidine (s_1006) → H+ (s_0794) + L-histidine (s_1009) in the cytoplasm. L-histidine transport, vacuolar, encoded by YPQ1 or VBA2 or VBA3 or VBA1.
- L-isoleucine (s_1019) ⇌ L-isoleucine (s_1016) in the cytoplasm. L-isoleucine transport, encoded by ATG22.
- L-leucine (s_1024) ⇌ L-leucine (s_1021) in the cytoplasm. L-leucine transport, vacuoluar, encoded by ATG22.
- H+ (s_0802) + L-lysine (s_1025) → H+ (s_0794) + L-lysine (s_1028) in the cytoplasm. L-lysine transport, encoded by YPQ1 or VBA2 or VBA3 or VBA1.
- L-tyrosine (s_1055) ⇌ L-tyrosine (s_1051) in the cytoplasm. L-tyrosine transport, encoded by ATG22.
- H+ (s_0802) + putrescine (s_1389) ⇌ H+ (s_0794) + putrescine (s_1391) in the cytoplasm. putrescine transport, encoded by TPO1 or TPO4.
- H+ (s_0802) + spermidine (s_1439) ⇌ H+ (s_0794) + spermidine (s_1441) in the cytoplasm. spermidine transport, encoded by TPO1 or TPO4.
- H+ (s_0802) + spermine (s_1442) ⇌ H+ (s_0794) + spermine (s_1444) in the cytoplasm. spermine transport, encoded by TPO2 or TPO1 or TPO4 or TPO3.
- H+ (s_0794) ⇌ H+ (s_0802) in the cytoplasm. H+ diffusion, no gene assigned.
- trehalose (s_1520) ⇌ trehalose (s_1522) in the cytoplasm. trehalose vacuolar transport, no gene assigned.
- H2O (s_0803) ⇌ H2O (s_0810) in the cytoplasm. water diffusion, no gene assigned.
- H+ (s_0794) + Ala-Glu (s_4038) ⇌ H+ (s_0802) + Ala-Glu (s_4039) in the cytoplasm. L-alanyl-L-glutamate transport in via proton symport, no gene assigned.
- H+ (s_0794) + Ala-Thr (s_4041) ⇌ H+ (s_0802) + Ala-Thr (s_4042) in the cytoplasm. Ala-Thr transport via proton symport, no gene assigned. added after the Biolog update (PR #149); Ala-Thr_N Source
- H+ (s_0794) + Gly-Met (s_4086) ⇌ H+ (s_0802) + Gly-Met (s_4087) in the cytoplasm. Gly-Met transport via proton symport, no gene assigned.
- H+ (s_0794) + Gly-Gln (s_4057) ⇌ H+ (s_0802) + Gly-Gln (s_4058) in the cytoplasm. Gly-Gln transport via proton symport, no gene assigned.
- H+ (s_0794) + Ala-Gln (s_4035) ⇌ H+ (s_0802) + Ala-Gln (s_4036) in the cytoplasm. Ala-Gln transport via proton symport, no gene assigned.
- H+ (s_0794) + Ala-His (s_4051) ⇌ H+ (s_0802) + Ala-His (s_4052) in the cytoplasm. Ala-His transport via proton symport, no gene assigned.
- H+ (s_0794) + Ala-Asp (s_4120) ⇌ H+ (s_0802) + Ala-Asp (s_4121) in the cytoplasm. ala-L-asp-L transport via proton symport, no gene assigned.
- H+ (s_0794) + Gly-Glu (s_4060) ⇌ H+ (s_0802) + Gly-Glu (s_4061) in the cytoplasm. Gly-Glu transport via proton symport (cytosol to vacuole), no gene assigned. added after the Biolog update (PR #149); Gly-Glu_N Source
- L-methionine (s_1029) ⇌ L-methionine (s_3758) in the cytoplasm. L-methionine transport, vacuoluar, no gene assigned. added after the Biolog update (PR #149); L-methionine_N Source
- L-threonine (s_1045) ⇌ L-threonine (s_4043) in the cytoplasm. L-threonine transport, vacuoluar, no gene assigned. added after the Biolog update (PR #149); L-threonine_N Source
- H+ (s_0794) + Met-Ala (s_4144) ⇌ H+ (s_0802) + Met-Ala (s_3757) in the cytoplasm. Met-Ala transport via proton symport (cytosol to vacuole), no gene assigned. added after the Biolog update (PR #149); Met-Ala_N Source
- H+ (s_0794) + Ala-Leu (s_4169) ⇌ H+ (s_0802) + Ala-Leu (s_3840) in the cytoplasm. Ala-Leu transport via proton symport (cytosol to vacuole), no gene assigned. added after the Biolog update (PR #149); Ala-Leu_N Source
- H+ (s_0794) + Ala-Gly (s_4171) ⇌ H+ (s_0802) + Ala-Gly (s_3838) in the cytoplasm. L-alanylglycine transport via proton antiport, no gene assigned.
- H+ (s_0794) + Gly-Asn (s_4054) ⇌ H+ (s_0802) + Gly-Asn (s_4055) in the cytoplasm. Gly-Asn transport via proton symport, no gene assigned. added after the Biolog update (PR #149); Gly-Asn_N Source
- H+ (s_0794) + L-alanine (s_0955) ⇌ H+ (s_0802) + L-alanine (s_3759) in the cytoplasm. L-alanine transport in via proton symport, no gene assigned.
- H+ (s_0794) + L-glycine (s_1003) ⇌ H+ (s_0802) + L-glycine (s_3839) in the cytoplasm. Glycine transport (vacuole), no gene assigned.
- ATP (s_0434) + ADP (s_3883) ⇌ ADP (s_0394) + ATP (s_3881) in the cytoplasm. ATP transport, no gene assigned.
- D-mannose 6-phosphate (s_0574) ⇌ D-mannose 6-phosphate (s_3898) in the cytoplasm. D-mannose 6-phosphate transport, no gene assigned.
- H+ (s_0802) + polyphosphate (s_4290) ⇌ H+ (s_0794) + polyphosphate (s_4018) in the cytoplasm. polyphosphate transport, v-c, no gene assigned. Volatile esters and polyphosphate curation (PR #337)

Genes: YPQ1, VBA2, VBA3, VBA1, ATG22, TPO1, TPO4, TPO2, TPO3